Redox Metabolism in an organism or community that the file does not name
Subsystem of bin_37_operams (gzampieri/coco_paper), a genome-scale metabolic model of an organism or community that the file does not name. It holds 4 reactions and 2 genes.
The model file names no subsystems; reactions are grouped by the subsystem or pathway that their identifiers have in BiGG, VMH, KEGG or MetaCyc, so a group may be only a fragment of its pathway.

reaction | equation | compartment | EC | gene rule | PMID
MYCTR | NADP+ + 2 Mycothiol (reduced) ⇌ H+ + NADPH + Mycothiol (oxidized - dimer) | cytosol | - | bin_37_operams__3_364 | -
MYCTR2 | Oxidized glutathione + 2 Mycothiol (reduced) ⇌ 2 Reduced glutathione + Mycothiol (oxidized - dimer) | cytosol | - | bin_37_operams__3_364 | -
Peroxidase (multiple substrates) | Hydrogen peroxide + Methanol → Formaldehyde + 2 H2O | cytosol | 1.11.1.7 | bin_37_operams__5_18 | -
Aldehyde dehydrogenase  formaldehyde  NAD | Formaldehyde + H2O + NAD+ → Formate + 2 H+ + NADH | cytosol | 1.2.1.46 | - | -

Genes: bin_37_operams__3_364, bin_37_operams__5_18